A KEGG organism pathway
Organism: Marilutibacter alkalisoli (Prokaryotes > Bacteria > other Gammaproteobacteria > Marilutibacter)
Projected from a reference pathway through KEGG orthologs, so not all of it need apply to this organism.

Reaction sequence 1:
Step 1: Acetyl-[acyl-carrier protein] + Malonyl-[acyl-carrier protein] => Acetoacetyl-[acp]. Acetyl-[acyl-carrier protein] + Malonyl-[acyl-carrier protein] <=> Acetoacetyl-[acp] + CO2 + Acyl-carrier protein (R04355, EC 2.3.1.179, 2.3.1.41). Catalysed by 3-oxoacyl-[acyl-carrier-protein] synthase I: FKV23_15775; 3-oxoacyl-[acyl-carrier-protein] synthase II: fabF (FKV23_10790).
Step 2: Acetoacetyl-[acp] => (3R)-3-Hydroxybutanoyl-[acyl-carrier protein]. (3R)-3-Hydroxybutanoyl-[acyl-carrier protein] + NADP+ <=> Acetoacetyl-[acp] + NADPH + H+ (R04533, EC 1.1.1.100). Catalysed by 3-oxoacyl-[acyl-carrier protein] reductase: FKV23_07550, fabG (FKV23_10800), fabG (FKV23_15840).
Step 3: (3R)-3-Hydroxybutanoyl-[acyl-carrier protein] => But-2-enoyl-[acyl-carrier protein]. (3R)-3-Hydroxybutanoyl-[acyl-carrier protein] <=> But-2-enoyl-[acyl-carrier protein] + H2O (R04428, EC 4.2.1.59). Catalysed by 3-hydroxyacyl-[acyl-carrier-protein] dehydratase: FKV23_00785, fabZ (FKV23_11530).
Step 4: But-2-enoyl-[acyl-carrier protein] => Butyryl-[acp]. Butyryl-[acp] + NAD+ <=> But-2-enoyl-[acyl-carrier protein] + NADH + H+ (R04429, EC 1.3.1.9). Catalysed by enoyl-[acyl-carrier protein] reductase I: FKV23_10990. Alternatively: Butyryl-[acp] + NADP+ <=> But-2-enoyl-[acyl-carrier protein] + NADPH + H+ (R04430, EC 1.3.1.10). Catalysed by enoyl-[acyl-carrier protein] reductase I: FKV23_10990.
Step 5: Butyryl-[acp] + Malonyl-[acyl-carrier protein] => 3-Oxohexanoyl-[acp]. Butyryl-[acp] + Malonyl-[acyl-carrier protein] <=> 3-Oxohexanoyl-[acp] + CO2 + Acyl-carrier protein (R04952, EC 2.3.1.179, 2.3.1.41). Catalysed by 3-oxoacyl-[acyl-carrier-protein] synthase I: FKV23_15775; 3-oxoacyl-[acyl-carrier-protein] synthase II: fabF.
Step 6: 3-Oxohexanoyl-[acp] => (3R)-3-Hydroxyhexanoyl-[acyl-carrier protein]. (3R)-3-Hydroxyhexanoyl-[acyl-carrier protein] + NADP+ <=> 3-Oxohexanoyl-[acp] + NADPH + H+ (R04953, EC 1.1.1.100). Catalysed by 3-oxoacyl-[acyl-carrier protein] reductase: FKV23_07550, fabG.
Step 7: (3R)-3-Hydroxyhexanoyl-[acyl-carrier protein] => trans-Hex-2-enoyl-[acp]. (3R)-3-Hydroxyhexanoyl-[acyl-carrier protein] <=> trans-Hex-2-enoyl-[acp] + H2O (R04954, EC 4.2.1.59). Catalysed by 3-hydroxyacyl-[acyl-carrier-protein] dehydratase: FKV23_00785, fabZ.
Step 8: trans-Hex-2-enoyl-[acp] => Hexanoyl-[acp]. Hexanoyl-[acp] + NAD+ <=> trans-Hex-2-enoyl-[acp] + NADH + H+ (R04955, EC 1.3.1.9). Catalysed by enoyl-[acyl-carrier protein] reductase I: FKV23_10990. Alternatively: Hexanoyl-[acp] + NADP+ <=> trans-Hex-2-enoyl-[acp] + NADPH + H+ (R04956, EC 1.3.1.10). Catalysed by enoyl-[acyl-carrier protein] reductase I: FKV23_10990.
Step 9: Hexanoyl-[acp] + Malonyl-[acyl-carrier protein] => 3-Oxooctanoyl-[acp]. Hexanoyl-[acp] + Malonyl-[acyl-carrier protein] <=> 3-Oxooctanoyl-[acp] + CO2 + Acyl-carrier protein (R04957, EC 2.3.1.179, 2.3.1.41). Catalysed by 3-oxoacyl-[acyl-carrier-protein] synthase I: FKV23_15775; 3-oxoacyl-[acyl-carrier-protein] synthase II: fabF.
Step 10: 3-Oxooctanoyl-[acp] => (3R)-3-Hydroxyoctanoyl-[acyl-carrier protein]. (3R)-3-Hydroxyoctanoyl-[acyl-carrier protein] + NADP+ <=> 3-Oxooctanoyl-[acp] + NADPH + H+ (R04536, EC 1.1.1.100). Catalysed by 3-oxoacyl-[acyl-carrier protein] reductase: FKV23_07550, fabG.
Step 11: (3R)-3-Hydroxyoctanoyl-[acyl-carrier protein] => trans-Oct-2-enoyl-[acp]. (3R)-3-Hydroxyoctanoyl-[acyl-carrier protein] <=> trans-Oct-2-enoyl-[acp] + H2O (R04537, EC 4.2.1.59). Catalysed by 3-hydroxyacyl-[acyl-carrier-protein] dehydratase: FKV23_00785, fabZ.
Step 12: trans-Oct-2-enoyl-[acp] => Octanoyl-[acp]. Octanoyl-[acp] + NAD+ <=> trans-Oct-2-enoyl-[acp] + NADH + H+ (R04958, EC 1.3.1.9). Catalysed by enoyl-[acyl-carrier protein] reductase I: FKV23_10990. Alternatively: Octanoyl-[acp] + NADP+ <=> trans-Oct-2-enoyl-[acp] + NADPH + H+ (R04959, EC 1.3.1.10). Catalysed by enoyl-[acyl-carrier protein] reductase I: FKV23_10990.
Step 13: Octanoyl-[acp] + Malonyl-[acyl-carrier protein] => 3-Oxodecanoyl-[acp]. Octanoyl-[acp] + Malonyl-[acyl-carrier protein] <=> 3-Oxodecanoyl-[acp] + CO2 + Acyl-carrier protein (R04960, EC 2.3.1.179, 2.3.1.41). Catalysed by 3-oxoacyl-[acyl-carrier-protein] synthase I: FKV23_15775; 3-oxoacyl-[acyl-carrier-protein] synthase II: fabF.
Step 14: 3-Oxodecanoyl-[acp] => (3R)-3-Hydroxydecanoyl-[acyl-carrier protein]. (3R)-3-Hydroxydecanoyl-[acyl-carrier protein] + NADP+ <=> 3-Oxodecanoyl-[acp] + NADPH (R04534, EC 1.1.1.100). Catalysed by 3-oxoacyl-[acyl-carrier protein] reductase: FKV23_07550, fabG.
Step 15: (3R)-3-Hydroxydecanoyl-[acyl-carrier protein] => trans-Dec-2-enoyl-[acp]. (3R)-3-Hydroxydecanoyl-[acyl-carrier protein] <=> trans-Dec-2-enoyl-[acp] + H2O (R04535, EC 4.2.1.59). Catalysed by 3-hydroxyacyl-[acyl-carrier-protein] dehydratase: FKV23_00785, fabZ.
Step 16: trans-Dec-2-enoyl-[acp] => Decanoyl-[acp]. Decanoyl-[acp] + NAD+ <=> trans-Dec-2-enoyl-[acp] + NADH + H+ (R04961, EC 1.3.1.9). Catalysed by enoyl-[acyl-carrier protein] reductase I: FKV23_10990. Alternatively: Decanoyl-[acp] + NADP+ <=> trans-Dec-2-enoyl-[acp] + NADPH + H+ (R04962, EC 1.3.1.10). Catalysed by enoyl-[acyl-carrier protein] reductase I: FKV23_10990.
Step 17: Decanoyl-[acp] + Malonyl-[acyl-carrier protein] => 3-Oxododecanoyl-[acp]. Decanoyl-[acp] + Malonyl-[acyl-carrier protein] <=> 3-Oxododecanoyl-[acp] + CO2 + Acyl-carrier protein (R04963, EC 2.3.1.179, 2.3.1.41). Catalysed by 3-oxoacyl-[acyl-carrier-protein] synthase I: FKV23_15775; 3-oxoacyl-[acyl-carrier-protein] synthase II: fabF.
Step 18: 3-Oxododecanoyl-[acp] => (3R)-3-Hydroxydodecanoyl-[acyl-carrier protein]. (3R)-3-Hydroxydodecanoyl-[acyl-carrier protein] + NADP+ <=> 3-Oxododecanoyl-[acp] + NADPH + H+ (R04964, EC 1.1.1.100). Catalysed by 3-oxoacyl-[acyl-carrier protein] reductase: FKV23_07550, fabG.
Step 19: (3R)-3-Hydroxydodecanoyl-[acyl-carrier protein] => trans-Dodec-2-enoyl-[acp]. (3R)-3-Hydroxydodecanoyl-[acyl-carrier protein] <=> trans-Dodec-2-enoyl-[acp] + H2O (R04965, EC 4.2.1.59). Catalysed by 3-hydroxyacyl-[acyl-carrier-protein] dehydratase: FKV23_00785, fabZ.
Step 20: trans-Dodec-2-enoyl-[acp] => Dodecanoyl-[acyl-carrier protein]. Dodecanoyl-[acyl-carrier protein] + NAD+ <=> trans-Dodec-2-enoyl-[acp] + NADH + H+ (R04724, EC 1.3.1.9). Catalysed by enoyl-[acyl-carrier protein] reductase I: FKV23_10990. Alternatively: Dodecanoyl-[acyl-carrier protein] + NADP+ <=> trans-Dodec-2-enoyl-[acp] + NADPH + H+ (R04725, EC 1.3.1.10). Catalysed by enoyl-[acyl-carrier protein] reductase I: FKV23_10990.
Step 21: Dodecanoyl-[acyl-carrier protein] + Malonyl-[acyl-carrier protein] => 3-Oxotetradecanoyl-[acp]. Dodecanoyl-[acyl-carrier protein] + Malonyl-[acyl-carrier protein] <=> 3-Oxotetradecanoyl-[acp] + CO2 + Acyl-carrier protein (R04726, EC 2.3.1.179, 2.3.1.41). Catalysed by 3-oxoacyl-[acyl-carrier-protein] synthase I: FKV23_15775; 3-oxoacyl-[acyl-carrier-protein] synthase II: fabF.
Step 22: 3-Oxotetradecanoyl-[acp] => (3R)-3-Hydroxytetradecanoyl-[acyl-carrier protein]. (3R)-3-Hydroxytetradecanoyl-[acyl-carrier protein] + NADP+ <=> 3-Oxotetradecanoyl-[acp] + NADPH + H+ (R04566, EC 1.1.1.100). Catalysed by 3-oxoacyl-[acyl-carrier protein] reductase: FKV23_07550, fabG.
Step 23: (3R)-3-Hydroxytetradecanoyl-[acyl-carrier protein] => trans-Tetradec-2-enoyl-[acp]. (3R)-3-Hydroxytetradecanoyl-[acyl-carrier protein] <=> trans-Tetradec-2-enoyl-[acp] + H2O (R04568, EC 4.2.1.59). Catalysed by 3-hydroxyacyl-[acyl-carrier-protein] dehydratase: FKV23_00785, fabZ.
Step 24: trans-Tetradec-2-enoyl-[acp] => Tetradecanoyl-[acp]. Tetradecanoyl-[acp] + NAD+ <=> trans-Tetradec-2-enoyl-[acp] + NADH + H+ (R04966, EC 1.3.1.9). Catalysed by enoyl-[acyl-carrier protein] reductase I: FKV23_10990. Alternatively: Tetradecanoyl-[acp] + NADP+ <=> trans-Tetradec-2-enoyl-[acp] + NADPH + H+ (R04967, EC 1.3.1.10). Catalysed by enoyl-[acyl-carrier protein] reductase I: FKV23_10990.
Step 25: Tetradecanoyl-[acp] + Malonyl-[acyl-carrier protein] => 3-Oxohexadecanoyl-[acp]. Tetradecanoyl-[acp] + Malonyl-[acyl-carrier protein] <=> 3-Oxohexadecanoyl-[acp] + CO2 + Acyl-carrier protein (R04968, EC 2.3.1.179, 2.3.1.41). Catalysed by 3-oxoacyl-[acyl-carrier-protein] synthase I: FKV23_15775; 3-oxoacyl-[acyl-carrier-protein] synthase II: fabF.
Step 26: 3-Oxohexadecanoyl-[acp] => (3R)-3-Hydroxypalmitoyl-[acyl-carrier protein]. (3R)-3-Hydroxypalmitoyl-[acyl-carrier protein] + NADP+ <=> 3-Oxohexadecanoyl-[acp] + NADPH + H+ (R04543, EC 1.1.1.100). Catalysed by 3-oxoacyl-[acyl-carrier protein] reductase: FKV23_07550, fabG.
Step 27: (3R)-3-Hydroxypalmitoyl-[acyl-carrier protein] => trans-Hexadec-2-enoyl-[acp]. (3R)-3-Hydroxypalmitoyl-[acyl-carrier protein] <=> trans-Hexadec-2-enoyl-[acp] + H2O (R04544, EC 4.2.1.59). Catalysed by 3-hydroxyacyl-[acyl-carrier-protein] dehydratase: FKV23_00785, fabZ.
Step 28: trans-Hexadec-2-enoyl-[acp] => Hexadecanoyl-[acp]. Hexadecanoyl-[acp] + NAD+ <=> trans-Hexadec-2-enoyl-[acp] + NADH + H+ (R04969, EC 1.3.1.9). Catalysed by enoyl-[acyl-carrier protein] reductase I: FKV23_10990. Alternatively: Hexadecanoyl-[acp] + NADP+ <=> trans-Hexadec-2-enoyl-[acp] + NADPH + H+ (R04970, EC 1.3.1.10). Catalysed by enoyl-[acyl-carrier protein] reductase I: FKV23_10990.

Reaction sequence 2:
Step 1: Palmitoyl-CoA => trans-Hexadec-2-enoyl-CoA. Palmitoyl-CoA + FAD <=> trans-Hexadec-2-enoyl-CoA + FADH2 (R01279, EC 1.3.99.-). Catalysed by acyl-CoA dehydrogenase: FKV23_03615.
Step 2: trans-Hexadec-2-enoyl-CoA <=> (S)-3-Hydroxyhexadecanoyl-CoA. (S)-3-Hydroxyhexadecanoyl-CoA <=> trans-Hexadec-2-enoyl-CoA + H2O (R04738, EC 4.2.1.17). Catalysed by 3-hydroxyacyl-CoA dehydrogenase / enoyl-CoA hydratase / 3-hydroxybutyryl-CoA epimerase: FKV23_10750.
Step 3: (S)-3-Hydroxyhexadecanoyl-CoA <=> 3-Oxopalmitoyl-CoA. (S)-3-Hydroxyhexadecanoyl-CoA + NAD+ <=> 3-Oxopalmitoyl-CoA + NADH + H+ (R04737, EC 1.1.1.35). Catalysed by 3-hydroxyacyl-CoA dehydrogenase / enoyl-CoA hydratase / 3-hydroxybutyryl-CoA epimerase: FKV23_10750; 3-hydroxyacyl-CoA dehydrogenase: FKV23_08240.
Step 4: 3-Oxopalmitoyl-CoA <=> Tetradecanoyl-CoA + Acetyl-CoA. Tetradecanoyl-CoA + Acetyl-CoA <=> CoA + 3-Oxopalmitoyl-CoA (R03991, EC 2.3.1.16). Catalysed by acetyl-CoA acyltransferase: FKV23_08245.
Step 5: Tetradecanoyl-CoA => trans-Tetradec-2-enoyl-CoA. Tetradecanoyl-CoA + FAD <=> trans-Tetradec-2-enoyl-CoA + FADH2 (R03990, EC 1.3.99.-). Catalysed by acyl-CoA dehydrogenase: FKV23_03615.
Step 6: trans-Tetradec-2-enoyl-CoA <=> (S)-3-Hydroxytetradecanoyl-CoA. (S)-3-Hydroxytetradecanoyl-CoA <=> trans-Tetradec-2-enoyl-CoA + H2O (R04740, EC 4.2.1.17). Catalysed by 3-hydroxyacyl-CoA dehydrogenase / enoyl-CoA hydratase / 3-hydroxybutyryl-CoA epimerase: FKV23_10750.
Step 7: (S)-3-Hydroxytetradecanoyl-CoA <=> 3-Oxotetradecanoyl-CoA. (S)-3-Hydroxytetradecanoyl-CoA + NAD+ <=> 3-Oxotetradecanoyl-CoA + NADH (R04739, EC 1.1.1.35). Catalysed by 3-hydroxyacyl-CoA dehydrogenase / enoyl-CoA hydratase / 3-hydroxybutyryl-CoA epimerase: FKV23_10750; 3-hydroxyacyl-CoA dehydrogenase: FKV23_08240.
Step 8: 3-Oxotetradecanoyl-CoA <=> Lauroyl-CoA + Acetyl-CoA. Lauroyl-CoA + Acetyl-CoA <=> CoA + 3-Oxotetradecanoyl-CoA (R03858, EC 2.3.1.16). Catalysed by acetyl-CoA acyltransferase: FKV23_08245.
Step 9: Lauroyl-CoA => 2-trans-Dodecenoyl-CoA. Lauroyl-CoA + FAD <=> 2-trans-Dodecenoyl-CoA + FADH2 (R03857, EC 1.3.99.-). Catalysed by acyl-CoA dehydrogenase: FKV23_03615.
Step 10: 2-trans-Dodecenoyl-CoA <=> (S)-3-Hydroxydodecanoyl-CoA. (S)-3-Hydroxydodecanoyl-CoA <=> 2-trans-Dodecenoyl-CoA + H2O (R04170, EC 4.2.1.17). Catalysed by 3-hydroxyacyl-CoA dehydrogenase / enoyl-CoA hydratase / 3-hydroxybutyryl-CoA epimerase: FKV23_10750.
Step 11: (S)-3-Hydroxydodecanoyl-CoA <=> 3-Oxododecanoyl-CoA. (S)-3-Hydroxydodecanoyl-CoA + NAD+ <=> 3-Oxododecanoyl-CoA + NADH + H+ (R04741, EC 1.1.1.35). Catalysed by 3-hydroxyacyl-CoA dehydrogenase / enoyl-CoA hydratase / 3-hydroxybutyryl-CoA epimerase: FKV23_10750; 3-hydroxyacyl-CoA dehydrogenase: FKV23_08240.
Step 12: 3-Oxododecanoyl-CoA <=> Decanoyl-CoA + Acetyl-CoA. Decanoyl-CoA + Acetyl-CoA <=> CoA + 3-Oxododecanoyl-CoA (R04742, EC 2.3.1.16). Catalysed by acetyl-CoA acyltransferase: FKV23_08245.
Step 13: Decanoyl-CoA => trans-Dec-2-enoyl-CoA. Decanoyl-CoA + FAD <=> trans-Dec-2-enoyl-CoA + FADH2 (R04754, EC 1.3.99.-). Catalysed by acyl-CoA dehydrogenase: FKV23_03615.
Step 14: trans-Dec-2-enoyl-CoA <=> (S)-Hydroxydecanoyl-CoA. (S)-Hydroxydecanoyl-CoA <=> trans-Dec-2-enoyl-CoA + H2O (R04744, EC 4.2.1.17). Catalysed by 3-hydroxyacyl-CoA dehydrogenase / enoyl-CoA hydratase / 3-hydroxybutyryl-CoA epimerase: FKV23_10750.
Step 15: (S)-Hydroxydecanoyl-CoA <=> 3-Oxodecanoyl-CoA. (S)-Hydroxydecanoyl-CoA + NAD+ <=> 3-Oxodecanoyl-CoA + NADH + H+ (R04743, EC 1.1.1.35). Catalysed by 3-hydroxyacyl-CoA dehydrogenase: FKV23_08240.
Step 16: 3-Oxodecanoyl-CoA <=> Octanoyl-CoA + Acetyl-CoA. Octanoyl-CoA + Acetyl-CoA <=> CoA + 3-Oxodecanoyl-CoA (R03778, EC 2.3.1.16). Catalysed by acetyl-CoA acyltransferase: FKV23_08245.
Step 17: Octanoyl-CoA => trans-Oct-2-enoyl-CoA. Octanoyl-CoA + FAD <=> trans-Oct-2-enoyl-CoA + FADH2 (R03777, EC 1.3.99.-). Catalysed by acyl-CoA dehydrogenase: FKV23_03615.
Step 18: trans-Oct-2-enoyl-CoA <=> (S)-3-Hydroxyoctanoyl-CoA. (S)-3-Hydroxyoctanoyl-CoA <=> trans-Oct-2-enoyl-CoA + H2O (R04746, EC 4.2.1.17). Catalysed by 3-hydroxyacyl-CoA dehydrogenase / enoyl-CoA hydratase / 3-hydroxybutyryl-CoA epimerase: FKV23_10750.
Step 19: (S)-3-Hydroxyoctanoyl-CoA <=> 3-Oxooctanoyl-CoA. (S)-3-Hydroxyoctanoyl-CoA + NAD+ <=> 3-Oxooctanoyl-CoA + NADH + H+ (R04745, EC 1.1.1.35). Catalysed by 3-hydroxyacyl-CoA dehydrogenase / enoyl-CoA hydratase / 3-hydroxybutyryl-CoA epimerase: FKV23_10750; 3-hydroxyacyl-CoA dehydrogenase: FKV23_08240.
Step 20: 3-Oxooctanoyl-CoA <=> Hexanoyl-CoA + Acetyl-CoA. Hexanoyl-CoA + Acetyl-CoA <=> CoA + 3-Oxooctanoyl-CoA (R04747, EC 2.3.1.16). Catalysed by acetyl-CoA acyltransferase: FKV23_08245.
Step 21: Hexanoyl-CoA => trans-Hex-2-enoyl-CoA. Hexanoyl-CoA + FAD <=> trans-Hex-2-enoyl-CoA + FADH2 (R04751, EC 1.3.99.-). Catalysed by acyl-CoA dehydrogenase: FKV23_03615.
Step 22: trans-Hex-2-enoyl-CoA <=> (S)-Hydroxyhexanoyl-CoA. (S)-Hydroxyhexanoyl-CoA <=> trans-Hex-2-enoyl-CoA + H2O (R04749, EC 4.2.1.17). Catalysed by 3-hydroxyacyl-CoA dehydrogenase / enoyl-CoA hydratase / 3-hydroxybutyryl-CoA epimerase: FKV23_10750.
Step 23: (S)-Hydroxyhexanoyl-CoA <=> 3-Oxohexanoyl-CoA. (S)-Hydroxyhexanoyl-CoA + NAD+ <=> 3-Oxohexanoyl-CoA + NADH + H+ (R04748, EC 1.1.1.35). Catalysed by 3-hydroxyacyl-CoA dehydrogenase / enoyl-CoA hydratase / 3-hydroxybutyryl-CoA epimerase: FKV23_10750; 3-hydroxyacyl-CoA dehydrogenase: FKV23_08240.
Step 24: 3-Oxohexanoyl-CoA <=> Butanoyl-CoA + Acetyl-CoA. Acetyl-CoA + Butanoyl-CoA <=> CoA + 3-Oxohexanoyl-CoA (R01177, EC 2.3.1.16, 2.3.1.9). Catalysed by acetyl-CoA C-acetyltransferase: FKV23_09960, FKV23_15890; acetyl-CoA acyltransferase: FKV23_08245.
Step 25: Butanoyl-CoA <=> Crotonoyl-CoA. Butanoyl-CoA + FAD <=> FADH2 + Crotonoyl-CoA (R01175, EC 1.3.99.-). Catalysed by acyl-CoA dehydrogenase: FKV23_03615.
Step 26: Crotonoyl-CoA <=> (S)-3-Hydroxybutanoyl-CoA. (S)-3-Hydroxybutanoyl-CoA <=> Crotonoyl-CoA + H2O (R03026, EC 4.2.1.17). Catalysed by 3-hydroxyacyl-CoA dehydrogenase / enoyl-CoA hydratase / 3-hydroxybutyryl-CoA epimerase: FKV23_10750.
Step 27: (S)-3-Hydroxybutanoyl-CoA <=> Acetoacetyl-CoA. (S)-3-Hydroxybutanoyl-CoA + NAD+ <=> Acetoacetyl-CoA + NADH + H+ (R01975, EC 1.1.1.35). Catalysed by 3-hydroxyacyl-CoA dehydrogenase / enoyl-CoA hydratase / 3-hydroxybutyryl-CoA epimerase: FKV23_10750; 3-hydroxyacyl-CoA dehydrogenase: FKV23_08240.
Step 28: Acetoacetyl-CoA <=> Acetyl-CoA. 2 Acetyl-CoA <=> CoA + Acetoacetyl-CoA (R00238, EC 2.3.1.16, 2.3.1.9). Catalysed by acetyl-CoA C-acetyltransferase: FKV23_09960, FKV23_15890; acetyl-CoA acyltransferase: FKV23_08245.

Reaction sequence 3 (genes listed for only part of it):
Step 1: Acetyl-CoA => Malonyl-CoA. ATP + Acetyl-CoA + HCO3- <=> ADP + Orthophosphate + Malonyl-CoA (R00742, EC 6.4.1.2). Catalysed by acetyl-CoA carboxylase, biotin carboxylase subunit: accC (FKV23_02325); acetyl-CoA carboxylase carboxyl transferase subunit alpha: FKV23_11565; acetyl-CoA carboxylase carboxyl transferase subunit beta: FKV23_06670; acetyl-CoA carboxylase biotin carboxyl carrier protein: FKV23_02330.
Step 2: Malonyl-CoA => Malonyl-[acyl-carrier protein]. Malonyl-CoA + Acyl-carrier protein <=> CoA + Malonyl-[acyl-carrier protein] (R01626, EC 2.3.1.39). Catalysed by [acyl-carrier-protein] S-malonyltransferase: fabD (FKV23_10805).
Step 3: From the substrate of step 1: Acetyl-CoA => Acetyl-[acyl-carrier protein]. Reaction R01624. No gene is listed for this step.
Step 4: Acetyl-[acyl-carrier protein] + Malonyl-[acyl-carrier protein] => Acetoacetyl-[acp]. Reaction R04355 (FKV23_15775, fabF), as in step 1 of reaction sequence 1.
Alternative to steps 3-4: Acetyl-CoA + Malonyl-[acyl-carrier protein] => Acetoacetyl-[acp]. Acetyl-CoA + Malonyl-[acyl-carrier protein] <=> Acetoacetyl-[acp] + CoA + CO2 (R10707, EC 2.3.1.180). Catalysed by 3-oxoacyl-[acyl-carrier-protein] synthase III: FKV23_04555, FKV23_07810, FKV23_10815.

Further reactions:
Hexadecanoic acid => Palmitoyl-CoA. ATP + Hexadecanoic acid + CoA <=> AMP + Palmitoyl-CoA + Diphosphate (R01280, EC 6.2.1.3). Catalysed by long-chain-fatty-acid---CoA ligase: FKV23_07780.
Hexadecanoyl-[acp] => 3-Oxostearoyl-[acp]. Hexadecanoyl-[acp] + Malonyl-[acyl-carrier protein] <=> 3-Oxostearoyl-[acp] + Acyl-carrier protein + CO2 (R07762, EC 2.3.1.179, 2.3.1.41). Catalysed by 3-oxoacyl-[acyl-carrier-protein] synthase I: FKV23_15775; 3-oxoacyl-[acyl-carrier-protein] synthase II: fabF.
3-Oxostearoyl-[acp] => (3R)-3-Hydroxyoctadecanoyl-[acyl-carrier protein]. 3-Oxostearoyl-[acp] + NADPH + H+ <=> (3R)-3-Hydroxyoctadecanoyl-[acyl-carrier protein] + NADP+ (R07763, EC 1.1.1.100). Catalysed by 3-oxoacyl-[acyl-carrier protein] reductase: FKV23_07550, fabG.
(3R)-3-Hydroxyoctadecanoyl-[acyl-carrier protein] => (2E)-Octadecenoyl-[acp]. (3R)-3-Hydroxyoctadecanoyl-[acyl-carrier protein] <=> (2E)-Octadecenoyl-[acp] + H2O (R07764, EC 2.3.1.-, 4.2.1.-). Catalysed by 3-hydroxyacyl-[acyl-carrier-protein] dehydratase: FKV23_00785, fabZ.
(2E)-Octadecenoyl-[acp] => Octadecanoyl-[acyl-carrier protein]. (2E)-Octadecenoyl-[acp] + NADH + H+ <=> Octadecanoyl-[acyl-carrier protein] + NAD+ (R07765, EC 1.3.1.9). Catalysed by enoyl-[acyl-carrier protein] reductase I: FKV23_10990.
Links Stearoyl-CoA and Oleoyl-CoA. Stearoyl-CoA + 2 Ferrocytochrome b5 + Oxygen + 2 H+ <=> Oleoyl-CoA + 2 Ferricytochrome b5 + 2 H2O (R02222, EC 1.14.19.1). Catalysed by stearoyl-CoA desaturase (Delta-9 desaturase): FKV23_16650.
Links Stearoyl-CoA and Oleoyl-CoA. Stearoyl-CoA + NADPH + H+ + Oxygen <=> Oleoyl-CoA + NADP+ + 2 H2O (R12048, EC 1.14.19.-). Catalysed by NADPH-dependent stearoyl-CoA 9-desaturase: FKV23_10645; stearoyl-CoA 9-desaturase NADPH oxidoreductase: FKV23_10650.

This pathway is Fatty acid metabolism - Marilutibacter alkalisoli.
KEGG pathway lyj01212
Class: Pathway map

Modules complete in this genome:
beta-Oxidation, acyl-CoA synthesis (M00086)
Fatty acid biosynthesis, initiation (M00082)
Fatty acid biosynthesis, elongation (M00083)
beta-Oxidation (M00087)
